Pyrimidine synthesis in Escherichia coli KTE192
Subsystem of AGORA2 Escherichia coli KTE192, a genome-scale metabolic model of Escherichia coli KTE192, version 2.01. It holds 23 reactions and 22 genes.

- 2 ATP + L-glutamine + H2O + Bicarbonate => 2 ADP + Carbamoyl phosphate + L-glutamate + 2 H+ + phosphate in the cytosol. Carbamoyl-Phosphate Synthase (Glutamine-Hydrolysing) (EC 6.3.5.5), encoded by 1181738.3.548_4.peg or 1181738.3.549_1.peg.
- L-aspartate + Carbamoyl phosphate => N-Carbamoyl-L-aspartate + H+ + phosphate in the cytosol. aspartate carbamoyltransferase (EC 2.1.3.2), encoded by 1181738.3.292_5.peg.
- (S)-dihydroorotate + H2O <=> N-Carbamoyl-L-aspartate + H+ in the cytosol. Dihydroorotase (EC 3.5.2.3), encoded by 1181738.3.1606_6.peg.
- ATP + L-glutamine + H2O + UTP => ADP + CTP + L-glutamate + 2 H+ + phosphate in the cytosol. CTP Synthase (Glutamine) (EC 6.3.4.2), encoded by 1181738.3.3268_19.peg.
- (S)-dihydroorotate + Ubiquinone-8 => Orotate + Ubiquinol-8 in the cytosol. dihydoorotic acid dehydrogenase (quinone8) (EC 1.3.5.2), encoded by 1181738.3.1499_7.peg.
- Orotate + 5-Phospho-alpha-D-ribose 1-diphosphate => Orotidine 5-phosphate + Diphosphate in the cytosol. Orotidine-5-phosphate pyrophosphate phosphoribosyltransferase (EC 2.4.2.10), encoded by 1181738.3.4209_13.peg.
- H+ + Orotidine 5-phosphate => CO2 + UMP in the cytosol. Orotidine-5-Phosphate Decarboxylase (EC 4.1.1.23), encoded by 1181738.3.1813_14.peg.
- (S)-dihydroorotate + Menaquinone 8 => Menaquinol 8 + Orotate in the cytosol. dihydroorotic acid (menaquinone-8) (EC 1.3.5.2), encoded by 1181738.3.1499_7.peg.
- ATP + Uridine => ADP + H+ + UMP in the cytosol. Uridine Kinase (ATP:Uridine) (EC 2.7.1.213, 2.7.1.48), encoded by A13U_RS09465 or WP_001295424.1 or (WP_000808360.1 or A13U_RS06245).
- Cytidine + dCTP => CMP + dCDP + H+ in the cytosol. cytidine kinase (dCTP:Cytidine) (EC 2.7.1.48), encoded by A13U_RS09465 or (WP_000808360.1 or A13U_RS06245).
- Cytidine + dUTP => CMP + dUDP + H+ in the cytosol. cytidine kinase (dUTP:Cytidine) (EC 2.7.1.48), encoded by A13U_RS09465 or (WP_000808360.1 or A13U_RS06245).
- Cytidine + dATP => CMP + dADP + H+ in the cytosol. cytidine kinase (dATP:Cytidine) (EC 2.7.1.48), encoded by A13U_RS09465 or (A13U_RS06245 or WP_000808360.1).
- Cytidine + dGTP => CMP + dGDP + H+ in the cytosol. cytidine kinase (dGTP:Cytidine) (EC 2.7.1.48), encoded by A13U_RS09465 or (A13U_RS06245 or WP_000808360.1).
- Cytidine + dTTP => CMP + dTDP + H+ in the cytosol. cytidine kinase (dTTP:Cytidine) (EC 2.7.1.48), encoded by A13U_RS09465 or (A13U_RS06245 or WP_000808360.1).
- GTP + Uridine => GDP + H+ + UMP in the cytosol. uridine kinase (GTP:Uridine) (EC 2.7.1.48), encoded by A13U_RS09465 or WP_001295424.1 or (WP_000808360.1 or A13U_RS06245).
- ITP(3-) + Uridine => H+ + IDP(3-) + UMP in the cytosol. uridine kinase (ITP:Uridine) (EC 2.7.1.48), encoded by A13U_RS09465 or WP_001295424.1 or (WP_000808360.1 or A13U_RS06245).
- Uridine + UTP => H+ + UDP + UMP in the cytosol. uridine kinase (UTP:Uridine) (EC 2.7.1.48), encoded by A13U_RS09465 or (WP_000808360.1 or A13U_RS06245).
- dCTP + Uridine => dCDP + H+ + UMP in the cytosol. uridine kinase (dCTP:Uridine) (EC 2.7.1.48), encoded by A13U_RS09465 or (WP_000808360.1 or A13U_RS06245).
- dUTP + Uridine => dUDP + H+ + UMP in the cytosol. uridine kinase (dUTP:Uridine) (EC 2.7.1.48), encoded by A13U_RS09465 or (A13U_RS06245 or WP_000808360.1).
- dATP + Uridine => dADP + H+ + UMP in the cytosol. uridine kinase (dATP:Uridine) (EC 2.7.1.48), encoded by A13U_RS09465 or (A13U_RS06245 or WP_000808360.1).
- dGTP + Uridine => dGDP + H+ + UMP in the cytosol. uridine kinase (dGTP:Uridine) (EC 2.7.1.48), encoded by A13U_RS09465 or (A13U_RS06245 or WP_000808360.1).
- dTTP + Uridine => dTDP + H+ + UMP in the cytosol. uridine kinase (dTTP:Uridine) (EC 2.7.1.48), encoded by A13U_RS09465 or (A13U_RS06245 or WP_000808360.1).
- alpha-D-Ribose 5-phosphate + uracil <=> H2O + Pseudouridine 5-phosphate in the cytosol. yUMP synthetase (EC 4.2.1.70), encoded by (A13U_RS08270 and A13U_RS04265) or (A13U_RS19110 and (A13U_RS14195 or WP_000846350.1) and A13U_RS08920 and A13U_RS13430 and A13U_RS13950 and (A13U_RS07080 or WP_000079112.1)).

Genes: 1181738.3.292_5.peg, 1181738.3.548_4.peg, 1181738.3.549_1.peg, 1181738.3.3268_19.peg, 1181738.3.1499_7.peg, 1181738.3.1606_6.peg, 1181738.3.1813_14.peg, 1181738.3.4209_13.peg, A13U_RS09465, WP_001295424.1, WP_000808360.1, A13U_RS06245, A13U_RS08270, A13U_RS04265, A13U_RS19110, A13U_RS14195, WP_000846350.1, A13U_RS08920, A13U_RS13430, A13U_RS13950, A13U_RS07080, WP_000079112.1